Streptomycin biosynthesis in an organism or community that the file does not name
Subsystem of gapfilled_cpd00050_c0 (C-CoMP-STC/GEM-mit1002), a genome-scale metabolic model of an organism or community that the file does not name. It holds 6 reactions and 7 genes.
The model file names no subsystems; reactions are grouped by the subsystem or pathway that their identifiers have in BiGG, VMH, KEGG or MetaCyc, so a group may be only a fragment of its pathway.

- Glucose-1-phosphate + TTP → PPi + dTDPglucose in the cytosol. dTTP:alpha-D-glucose-1-phosphate thymidylyltransferase (EC 2.7.7.24), encoded by 3444.
- dTDPglucose → H2O + dTDP-4-oxo-6-deoxy-D-glucose in the cytosol. dTDPglucose 4,6-hydro-lyase (EC 4.2.1.46), encoded by 2737 or 3441.
- dTDP-4-oxo-6-deoxy-D-glucose ⇌ dTDP-4-oxo-L-rhamnose in the cytosol. dTDP-4-dehydro-6-deoxy-D-glucose 3,5-epimerase (EC 5.1.3.13), encoded by 3443.
- NADP + dTDP-rhamnose ⇌ NADPH + H+ + dTDP-4-oxo-L-rhamnose in the cytosol. dTDP-6-deoxy-L-mannose:NADP+ 4-oxidoreductase (EC 1.1.1.133), encoded by 3442.
- H2O + Inositol 3-phosphate → Phosphate + L-Inositol in the cytosol. 1D-myo-Inositol 3-phosphate phosphohydrolase (EC 3.1.3.25), encoded by 2709.
- ATP + D-Glucose → ADP + H+ + D-glucose-6-phosphate in the cytosol. ATP:D-glucose 6-phosphotransferase (EC 2.7.1.1, 2.7.1.2), encoded by 2321.